One subsystem of ThominisUnknown (maureencarey/paradigm), a genome-scale metabolic model of an organism or community that the file does not name: 13 reactions and 13 genes.
The model file names no subsystems; reactions are grouped by the subsystem or pathway that their identifiers have in BiGG, VMH, KEGG or MetaCyc, so a group may be only a fragment of its pathway.

1. Triose-phosphate isomerase, EC 5.3.1.1
   Dihydroxyacetone phosphate => Glyceraldehyde 3-phosphate  (cytosol)
   Genes: THOM_2649-t26_1-p1

2. Glyceraldehyde-3-phosphate dehydrogenase, EC 1.2.1.12, 1.2.1.59
   Glyceraldehyde 3-phosphate + NAD+ + Phosphate => 3-Phospho-D-glyceroyl phosphate + H+ + NADH  (cytosol)
   Genes: THOM_1964-t26_1-p1

3. Diphosphoglyceromutase, EC 5.4.2.4
   3-Phospho-D-glyceroyl phosphate => 2 3 Disphospho D glycerate + H+  (cytosol)
   Genes: THOM_0017-t26_1-p1

4. Glucokinase/hexokinase (glc-A), EC 2.7.1.2, 2.7.1.1
   Alpha-D-glucose + ATP => ADP + Alpha-D-glucose 6 phosphate + H+  (cytosol)
   Genes: THOM_0898-t26_1-p1

5. Enolase, EC 4.2.1.11
   D-Glycerate 2-phosphate => H2O + Phosphoenolpyruvate  (cytosol)
   Genes: THOM_1140-t26_1-p1

6. Pyruvate kinase, EC 2.7.1.40
   ADP + H+ + Phosphoenolpyruvate => ATP + Pyruvate  (cytosol)
   Genes: THOM_1103-t26_1-p1

7. Pyruvate dehydrogenase, EC 1.2.4.1, 1.8.1.4, 1.2.1.51, 2.3.1.12
   CoA + NAD+ + Pyruvate => Acetyl-CoA + CO2 + NADH  (cytosol)
   Genes: THOM_2525-t26_1-p1 or THOM_3152-t26_1-p1

8. Phosphoglycerate mutase, EC 5.4.2.11, 5.4.2.12, 5.4.2.1
   D-Glycerate 2-phosphate => 3-Phospho-D-glycerate  (cytosol)
   Genes: THOM_0017-t26_1-p1

9. Phosphoglycerate kinase, EC 2.7.2.3
   3-Phospho-D-glycerate + ATP => 3-Phospho-D-glyceroyl phosphate + ADP  (cytosol)
   Genes: THOM_1961-t26_1-p1 or THOM_1962-t26_1-p1 or THOM_2649-t26_1-p1

10. Alcohol dehydrogenase (ethanol, NADP), EC 1.1.1.71, 1.1.1.2
   Ethanol + NADP+ => Acetaldehyde + H+ + NADPH  (cytosol)
   Genes: THOM_0395-t26_1-p1

11. Glucokinase, EC 2.7.1.2
   ATP + D-Glucose => ADP + Beta D glucose 6 phosphate + H+  (cytosol)
   Genes: THOM_0898-t26_1-p1

12. Glucose-6-phosphate isomerase, EC 5.3.1.9
   D-Glucose 6-phosphate => D-Fructose 6-phosphate  (cytosol)
   Genes: THOM_0290-t26_1-p1

13. Phosphofructokinase, EC 2.7.1.11
   ATP + D-Fructose 6-phosphate => ADP + D-Fructose 1,6-bisphosphate + H+  (cytosol)
   Genes: (THOM_3303-t26_1-p1 and THOM_3303-t26_1-p1) or THOM_3303-t26_1-p1

Subsystem: Glycolysis / Gluconeogenesis